One subsystem of 382_genome (pavan-kumar-s/community_modelling), a genome-scale metabolic model of an organism or community that the file does not name: 21 reactions and 6 genes.

reaction | equation | compartment | EC | gene rule | PMID
ATP:2'-deoxy-5-hydroxymethylcytidine-5'-diphosphate phosphotransferase | ATP + 2'-Deoxy-5-hydroxymethylcytidine-5'-diphosphate ⇌ ADP + 2'-Deoxy-5-hydroxymethylcytidine-5'-triphosphate | cytosol | 2.7.4.6 | NODE_1_1162937_1162515 | -
ATP:UDP phosphotransferase | ATP + UDP ⇌ ADP + UTP | cytosol | 2.7.4.6 | NODE_1_1162937_1162515 | -
Anaerobic Uridine desoxribonucleotide-triphosphate reductase | H+ + Formate + UTP → H2O + CO2 + dUTP | cytosol | 1.1.98.6 | NODE_1_3123615_3121510 | -
ATP:dUDP phosphotransferase | ATP + dUDP ⇌ ADP + dUTP | cytosol | 2.7.4.6 | NODE_1_1162937_1162515 | -
ATP:GDP phosphotransferase | ATP + GDP ⇌ ADP + GTP | cytosol | 2.7.4.6 | NODE_1_1162937_1162515 | -
ATP:nucleoside-diphosphate phosphotransferase | ATP + NDP ⇌ ADP + NTP | cytosol | 2.7.4.6 | NODE_1_1162937_1162515 | -
ATP:CDP phosphotransferase | ATP + CDP ⇌ ADP + CTP | cytosol | 2.7.4.6 | NODE_1_1162937_1162515 | -
Anaerobic Cytosine desoxribonucleotide-triphosphate reductase | H+ + Formate + CTP → H2O + CO2 + dCTP | cytosol | 1.1.98.6 | NODE_1_3123615_3121510 | -
ATP:dCDP phosphotransferase | ATP + dCDP ⇌ ADP + dCTP | cytosol | 2.7.4.6 | NODE_1_1162937_1162515 | -
ATP:IDP phosphotransferase | ATP + IDP ⇌ ADP + ITP | cytosol | 2.7.4.6 | NODE_1_1162937_1162515 | -
ATP:dTDP phosphotransferase | ATP + dTDP ⇌ ADP + TTP | cytosol | 2.7.4.6 | NODE_1_1162937_1162515 | -
ATP:dIDP phosphotransferase | ATP + dIDP ⇌ ADP + dITP | cytosol | 2.7.4.6 | NODE_1_1162937_1162515 | -
Anaerobic Adenosine desoxribonucleotide-triphosphate reductase | H+ + ATP + Formate → H2O + CO2 + dATP | cytosol | 1.1.98.6 | NODE_1_3123615_3121510 | -
ATP:dADP phosphotransferase | ATP + dADP ⇌ ADP + dATP | cytosol | 2.7.4.6 | NODE_1_1162937_1162515 | -
Anaerobic Guanine desoxribonucleotide-triphosphate reductase | H+ + Formate + GTP → H2O + CO2 + dGTP | cytosol | 1.1.98.6 | NODE_1_3123615_3121510 | -
ATP:dGDP phosphotransferase | ATP + dGDP ⇌ ADP + dGTP | cytosol | 2.7.4.6 | NODE_1_1162937_1162515 | -
2'-Deoxyadenosine 5'-diphosphate:oxidized-thioredoxin 2'-oxidoreductase | ADP + trdrd → H2O + dADP + trdox | cytosol | 1.17.4.1 | (NODE_1_894086_896368 or NODE_1_1285521_1287662) and (NODE_1_896561_897688 or NODE_1_1287675_1288631) | -
2'-Deoxyribonucleoside diphosphate:oxidized-thioredoxin 2'-oxidoreductase | H2O + trdox + 2'-Deoxyribonucleoside diphosphate ⇌ trdrd + Ribonucleoside diphosphate | cytosol | 1.17.4.1 | (NODE_1_894086_896368 or NODE_1_1285521_1287662) and (NODE_1_896561_897688 or NODE_1_1287675_1288631) | -
2'-Deoxyguanosine 5'-diphosphate:oxidized-thioredoxin 2'-oxidoreductase | GDP + trdrd → H2O + dGDP + trdox | cytosol | 1.17.4.1 | (NODE_1_894086_896368 or NODE_1_1285521_1287662) and (NODE_1_896561_897688 or NODE_1_1287675_1288631) | -
2'-Deoxyuridine 5'-diphosphate:oxidized-thioredoxin 2'-oxidoreductase | UDP + trdrd → H2O + dUDP + trdox | cytosol | 1.17.4.1 | (NODE_1_894086_896368 or NODE_1_1285521_1287662) and (NODE_1_896561_897688 or NODE_1_1287675_1288631) | -
2'-Deoxycytidine diphosphate:oxidized-thioredoxin 2'-oxidoreductase | CDP + trdrd → H2O + dCDP + trdox | cytosol | 1.17.4.1 | (NODE_1_894086_896368 or NODE_1_1285521_1287662) and (NODE_1_896561_897688 or NODE_1_1287675_1288631) | -

Subsystem: adenosine deoxyribonucleotides de novo biosynthesis II